One subsystem of Lactobacillus rhamnosus strain RI-004 (Tjmoutinho/Lactobacillus), a genome-scale metabolic model of Lacticaseibacillus rhamnosus: 3 reactions and 3 genes.
The model file names no subsystems; reactions are grouped by the subsystem or pathway that their identifiers have in BiGG, VMH, KEGG or MetaCyc, so a group may be only a fragment of its pathway.

- L-Glutamate <=> D-Glutamate in the cytosol. glutamate racemase (EC 5.1.1.3), encoded by 47715_._244_._peg_._2892 or 47715_._244_._peg_._1976.
- ATP + D-Glutamate + UDP-N-acetylmuramoyl-L-alanine => ADP + Phosphate + H+ + UDP-N-acetylmuramoyl-L-alanyl-D-glutamate in the cytosol. UDP-N-acetylmuramoyl-L-alanine:D-glutamate ligase(ADP-forming) (EC 6.3.2.9), encoded by 47715_._244_._peg_._1180.
- ATP + L-Alanine + UDP-MurNAc => ADP + Phosphate + H+ + UDP-N-acetylmuramoyl-L-alanine in the cytosol. UDP-N-acetylmuramate:L-alanine ligase (ADP-forming) (EC 6.3.2.8), no gene assigned.

Subsystem: D-Glutamine and D-glutamate metabolism